Sulfur metabolism - Streptococcus agalactiae 2603 (serotype V)
KEGG pathway sag00920
Organism: Streptococcus agalactiae 2603 (serotype V) (Prokaryotes > Bacteria > Bacilli > Streptococcus)
The steps and any description are KEGG's general ones. This genome's genes are matched to them by orthology.
Class: Metabolism > Energy metabolism

Sulfur is an essential element for life and the metabolism of organic sulfur compounds plays an important role in the global sulfur cycle. Sulfur occurs in various oxidation states ranging from +6 in sulfate to -2 in sulfide (H2S). Sulfate reduction can occur in both an energy consuming assimilatory pathway and an energy producing dissimilatory pathway. The assimilatory pathway, which is found in a wide range of organisms, produces reduced sulfur compounds for the biosynthesis of S-containing amino acids and does not lead to direct excretion of sulfide. In the dissimilatory pathway, which is restricted to obligatory anaerobic bacterial and archaeal lineages, sulfate (or sulfur) is the terminal electron acceptor of the respiratory chain producing large quantities of inorganic sulfide. Both pathways start from the activation of sulfate by reaction with ATP to form adenylyl sulfate (APS). In the assimilatory pathway APS is converted to 3'-phosphoadenylyl sulfate (PAPS) and then reduced to sulfite, and sulfite is further reduced to sulfide by the assimilatory sulfite reductase. In the dissimilatory pathway APS is directly reduced to sulfite, and sulfite is further reduced to sulfide by the dissimilatory sulfite reductase. The capacity for oxidation of sulfur is quite widespread among bacteria and archaea, comprising phototrophs and chemolithoautotrophs. The SOX (sulfur-oxidation) system is a well-known sulfur oxidation pathway and is found in both photosynthetic and non-photosynthetic sulfur-oxidizing bacteria. Green sulfur bacteria and purple sulfur bacteria carry out anoxygenic photosynthesis with reduced sulfur compounds such as sulfide and elemental sulfur, as well as thiosulfate (in some species with the SOX system), as the electron donor for photoautotrophic growth. In some chemolithoautotrophic sulfur oxidizers (such as Thiobacillus denitrificans), it has been suggested that dissimilatory sulfur reduction enzymes operate in the reverse direction, forming a sulfur oxidation pathway from sulfite to APS and then to sulfate.

Cysteine biosynthesis, serine => cysteine (module M00021, complete in this genome)
1. L-Serine => O-Acetyl-L-serine. L-Serine + Acetyl-CoA <=> O-Acetyl-L-serine + CoA (R00586, EC 2.3.1.30). Catalysed by serine O-acetyltransferase: cysE (SAG0205).
2. O-Acetyl-L-serine + Hydrogen sulfide => L-Cysteine. O-Acetyl-L-serine + Hydrogen sulfide <=> L-Cysteine + Acetate (R00897, EC 2.5.1.47). Catalysed by cysteine synthase: cysK (SAG0334).

Further reactions
- 3'-Phosphoadenylyl sulfate => Adenylyl sulfate. 3'-Phosphoadenylyl sulfate + H2O <=> Adenylyl sulfate + Orthophosphate (R00508, EC 3.1.3.7). Catalysed by bifunctional oligoribonuclease and PAP phosphatase NrnA: SAG0537.

Modules complete in this genome
- Cysteine biosynthesis, serine => cysteine (M00021)
